Benzoate degradation in Calditerrivibrio nitroreducens (strain DSM 19672 / NBRC 101217 / Yu37-1)
Subsystem of Path2Models BMID000000140866, a genome-scale metabolic model of Calditerrivibrio nitroreducens (strain DSM 19672 / NBRC 101217 / Yu37-1). It holds 6 reactions and 8 genes.
The model assigns no subsystems; reactions are grouped by the KEGG pathway of their KEGG reaction, so a group may be only a fragment of its pathway. Arrows are two-way because the pipeline did not curate directions.

- CoA + acetoacetyl-CoA(4-) ⇌ 2 acetyl-CoA(4-) in the intracellular. Acetyl-CoA:acetyl-CoA C-acetyltransferase (EC 2.3.1.16, 2.3.1.9), encoded by Calni_1354.
- CoA + 3-oxoadipyl-CoA(5-) ⇌ acetyl-CoA(4-) + succinyl-CoA(5-) in the intracellular. Succinyl-CoA:acetyl-CoA C-acyltransferase (EC 2.3.1.-, 2.3.1.16, 2.3.1.174), encoded by Calni_0351.
- H(+) + NADH(2-) + acetyl-CoA(4-) ⇌ CoA + acetaldehyde + NAD(+) in the intracellular. acetaldehyde:NAD+ oxidoreductase (CoA-acetylating) (EC 1.2.1.10), encoded by MetaCyc_GHD1_31_MONOMER.
- H2O + crotonoyl-CoA(4-) ⇌ (S)-3-hydroxybutanoyl-CoA(4-) in the intracellular. (S)-3-Hydroxybutanoyl-CoA hydro-lyase (EC 4.2.1.-, 4.2.1.116, 4.2.1.17, 4.2.1.55), encoded by Calni_0342 or MetaCyc_GHD1_1298_MONOMER or MetaCyc_GHD1_1349_MONOMER.
- H(+) + acetoacetyl-CoA(4-) + NADPH ⇌ (S)-3-hydroxybutanoyl-CoA(4-) + NADP(+) in the intracellular. (S)-3-Hydroxybutanoyl-CoA:NADP+ oxidoreductase (EC 1.1.1.157, 1.1.1.35), encoded by Calni_0350.
- (3E)-2-oxohex-3-enedioate ⇌ (3E)-2-oxohex-3-enedioate in the intracellular. R03966 (EC 5.3.2.-, 5.3.2.6), encoded by Calni_0925.

Genes: Calni_1354, Calni_0351, Calni_0925, Calni_0342, MetaCyc_GHD1_1298_MONOMER, MetaCyc_GHD1_1349_MONOMER, Calni_0350, MetaCyc_GHD1_31_MONOMER